Nucleotide metabolism - Paraburkholderia phenoliruptrix
KEGG pathway bpx01232
Organism: Paraburkholderia phenoliruptrix (Prokaryotes > Bacteria > Betaproteobacteria > Paraburkholderia)
The steps and any description are KEGG's general ones. This genome's genes are matched to them by orthology.
Class: Pathway map

## Deoxyribonucleotide biosynthesis, ADP/GDP/CDP/UDP => dATP/dGTP/dCTP/dUTP (module M00053, complete in this genome)
1) ADP => dADP. dADP + Thioredoxin disulfide + H2O <=> Thioredoxin + ADP (R02017, EC 1.17.4.1). Catalysed by ribonucleoside-diphosphate reductase alpha chain: BUPH_03604, BUPH_06102; ribonucleoside-diphosphate reductase beta chain: BUPH_03602.
2) dADP <=> dATP. ATP + dADP <=> ADP + dATP (R01137, EC 2.7.4.6). Catalysed by nucleoside-diphosphate kinase: BUPH_02831.
3) New starting compound: GDP => dGDP. dGDP + Thioredoxin disulfide + H2O <=> GDP + Thioredoxin (R02019, EC 1.17.4.1). Catalysed by ribonucleoside-diphosphate reductase alpha chain: BUPH_03604, BUPH_06102; ribonucleoside-diphosphate reductase beta chain: BUPH_03602.
4) dGDP <=> dGTP. ATP + dGDP <=> ADP + dGTP (R01857, EC 2.7.4.6). Catalysed by nucleoside-diphosphate kinase: BUPH_02831.
5) New starting compound: CDP => dCDP. dCDP + Thioredoxin disulfide + H2O <=> Thioredoxin + CDP (R02024, EC 1.17.4.1). Catalysed by ribonucleoside-diphosphate reductase alpha chain: BUPH_03604, BUPH_06102; ribonucleoside-diphosphate reductase beta chain: BUPH_03602.
6) dCDP <=> dCTP. ATP + dCDP <=> ADP + dCTP (R02326, EC 2.7.4.6). Catalysed by nucleoside-diphosphate kinase: BUPH_02831.
7) New starting compound: UDP <=> dUDP. dUDP + Thioredoxin disulfide + H2O <=> Thioredoxin + UDP (R02018, EC 1.17.4.1). Catalysed by ribonucleoside-diphosphate reductase alpha chain: BUPH_03604, BUPH_06102; ribonucleoside-diphosphate reductase beta chain: BUPH_03602.
8) dUDP <=> dUTP. ATP + dUDP <=> ADP + dUTP (R02331, EC 2.7.4.6). Catalysed by nucleoside-diphosphate kinase: BUPH_02831.

## Pyrimidine deoxyribonucleotide biosynthesis, UDP => dTTP (module M00938, complete in this genome)
1) UDP <=> dUDP. Reaction R02018 (BUPH_03604, BUPH_06102, BUPH_03602), as in step 7 of module M00053.
2) dUDP <=> dUTP. Reaction R02331 (BUPH_02831), as in step 8 of module M00053.
3) dUTP => dUMP. dUTP + H2O <=> dUMP + Diphosphate (R02100, EC 3.6.1.23). Catalysed by dUTP diphosphatase: BUPH_03346.
4) dUMP => dTMP. dUMP + 5,10-Methylenetetrahydrofolate <=> Dihydrofolate + dTMP (R02101, EC 2.1.1.45). Catalysed by thymidylate synthase: BUPH_03163.
5) dTMP => dTDP. ATP + dTMP <=> ADP + dTDP (R02094, EC 2.7.4.9). Catalysed by dTMP kinase: BUPH_02191.
6) dTDP <=> dTTP. ATP + dTDP <=> ADP + dTTP (R02093, EC 2.7.4.6). Catalysed by nucleoside-diphosphate kinase: BUPH_02831.

## Guanine ribonucleotide biosynthesis, IMP => GDP,GTP (module M00050, complete in this genome)
1) IMP => Xanthosine 5'-phosphate. IMP + NAD+ + H2O <=> Xanthosine 5'-phosphate + NADH + H+ (R01130, EC 1.1.1.205). Catalysed by IMP dehydrogenase: BUPH_02710.
2) Xanthosine 5'-phosphate => GMP. ATP + Xanthosine 5'-phosphate + Ammonia <=> AMP + Diphosphate + GMP (R01230, EC 6.3.5.2). Catalysed by GMP synthase (glutamine-hydrolysing): BUPH_02708, BUPH_03870. Alternatively: ATP + Xanthosine 5'-phosphate + L-Glutamine + H2O <=> AMP + Diphosphate + GMP + L-Glutamate (R01231, EC 6.3.5.2). Catalysed by GMP synthase (glutamine-hydrolysing): BUPH_02708, BUPH_03870.
3) GMP <=> GDP. ATP + GMP <=> ADP + GDP (R00332, EC 2.7.4.8). Catalysed by guanylate kinase: BUPH_03281.
4) GDP <=> GTP. ATP + GDP <=> ADP + GTP (R00330, EC 2.7.4.6). Catalysed by nucleoside-diphosphate kinase: BUPH_02831.

## Pyrimidine ribonucleotide biosynthesis, UMP => UDP/UTP,CDP/CTP (module M00052, complete in this genome)
1) UMP <=> UDP. ATP + UMP <=> ADP + UDP (R00158, EC 2.7.4.22). Catalysed by uridylate kinase: BUPH_02732.
2) UDP <=> UTP. ATP + UDP <=> ADP + UTP (R00156, EC 2.7.4.6). Catalysed by nucleoside-diphosphate kinase: BUPH_02831.
3) UTP => CTP. ATP + UTP + Ammonia <=> ADP + Orthophosphate + CTP (R00571, EC 6.3.4.2). Catalysed by CTP synthase: BUPH_02850. Alternatively: ATP + UTP + L-Glutamine + H2O <=> ADP + Orthophosphate + CTP + L-Glutamate (R00573, EC 6.3.4.2). Catalysed by CTP synthase: BUPH_02850.
4) CTP <=> CDP. ATP + CDP <=> ADP + CTP (R00570, EC 2.7.4.6). Catalysed by nucleoside-diphosphate kinase: BUPH_02831.

## Adenine ribonucleotide degradation, AMP => Urate (module M00958, complete in this genome)
1) AMP => IMP. Reaction R00181. No gene is listed for this step.
2) IMP => Inosine. IMP + H2O <=> Inosine + Orthophosphate (R01126, EC 3.1.3.5). Catalysed by 5'-nucleotidase: BUPH_04246; 5'/3'-nucleotidase: BUPH_02272.
3) From the substrate of step 1: AMP => Adenosine. AMP + H2O <=> Adenosine + Orthophosphate (R00183, EC 3.1.3.5). Catalysed by 5'-nucleotidase: BUPH_04246; 5'/3'-nucleotidase: BUPH_02272.
4) Adenosine => Inosine. Adenosine + H2O <=> Inosine + Ammonia (R01560, EC 3.5.4.4). Catalysed by purine-nucleoside/S-methyl-5'-thioadenosine phosphorylase / adenosine deaminase: BUPH_02265.
5) Inosine <=> Hypoxanthine. Inosine + Orthophosphate <=> Hypoxanthine + alpha-D-Ribose 1-phosphate (R01863, EC 2.4.2.1). Catalysed by purine-nucleoside/S-methyl-5'-thioadenosine phosphorylase / adenosine deaminase: BUPH_02265; purine/pyrimidine-nucleoside phosphorylase: BUPH_01538.
6) Hypoxanthine => Xanthine. Hypoxanthine + NAD+ + H2O <=> Xanthine + NADH + H+ (R01768, EC 1.17.1.4). Catalysed by xanthine dehydrogenase YagR molybdenum-binding subunit: BUPH_00214, BUPH_05872; xanthine dehydrogenase YagS FAD-binding subunit: BUPH_00215, BUPH_05871; xanthine dehydrogenase small subunit: BUPH_03242, BUPH_04385; xanthine dehydrogenase large subunit: BUPH_03243, BUPH_04386; xanthine dehydrogenase YagT iron-sulfur-binding subunit: BUPH_00216, BUPH_05870.
7) Xanthine => Urate. Xanthine + NAD+ + H2O <=> Urate + NADH + H+ (R02103, EC 1.17.1.4). Catalysed by xanthine dehydrogenase YagR molybdenum-binding subunit: BUPH_00214, BUPH_05872; xanthine dehydrogenase YagS FAD-binding subunit: BUPH_00215, BUPH_05871; xanthine dehydrogenase small subunit: BUPH_03242, BUPH_04385; xanthine dehydrogenase large subunit: BUPH_03243, BUPH_04386; xanthine dehydrogenase YagT iron-sulfur-binding subunit: BUPH_00216, BUPH_05870.

## Adenine ribonucleotide biosynthesis, IMP => ADP,ATP (module M00049, complete in this genome)
1) IMP => N6-(1,2-Dicarboxyethyl)-AMP. GTP + IMP + L-Aspartate <=> GDP + Orthophosphate + N6-(1,2-Dicarboxyethyl)-AMP (R01135, EC 6.3.4.4). Catalysed by adenylosuccinate synthase: BUPH_02818.
2) N6-(1,2-Dicarboxyethyl)-AMP => AMP. N6-(1,2-Dicarboxyethyl)-AMP <=> Fumarate + AMP (R01083, EC 4.3.2.2). Catalysed by adenylosuccinate lyase: BUPH_03537.
3) AMP <=> ADP. ATP + AMP <=> 2 ADP (R00127, EC 2.7.4.3). Catalysed by adenylate kinase: BUPH_03377.
4) ADP <=> ATP. ATP + NDP <=> ADP + Nucleoside triphosphate (R00331, EC 2.7.4.6). Catalysed by nucleoside-diphosphate kinase: BUPH_02831.

## Guanine ribonucleotide degradation, GMP => Urate (module M00959, complete in this genome)
1) GMP => Guanosine. GMP + H2O <=> Guanosine + Orthophosphate (R01227, EC 3.1.3.5). Catalysed by 5'-nucleotidase: BUPH_04246; 5'/3'-nucleotidase: BUPH_02272.
2) Guanosine <=> Guanine. Guanosine + Orthophosphate <=> Guanine + alpha-D-Ribose 1-phosphate (R02147, EC 2.4.2.1). Catalysed by purine-nucleoside/S-methyl-5'-thioadenosine phosphorylase / adenosine deaminase: BUPH_02265; purine/pyrimidine-nucleoside phosphorylase: BUPH_01538.
3) Guanine => Xanthine. Guanine + H2O <=> Xanthine + Ammonia (R01676, EC 3.5.4.3). Catalysed by guanine deaminase: BUPH_03246.
4) Xanthine => Urate. Reaction R02103 (BUPH_00214, BUPH_05872, BUPH_00215, BUPH_05871, BUPH_03242, BUPH_04385, BUPH_03243, BUPH_04386, BUPH_00216, BUPH_05870), as in step 7 of module M00958.

## Further reactions
- AMP => Adenine. AMP + H2O <=> Adenine + D-Ribose 5-phosphate (R00182, EC 3.2.2.4). Catalysed by AMP nucleosidase: BUPH_01507.
- Adenine <=> AMP. AMP + Diphosphate <=> Adenine + 5-Phospho-alpha-D-ribose 1-diphosphate (R00190, EC 2.4.2.7). Catalysed by adenine phosphoribosyltransferase: BUPH_04216.
- Adenine => Hypoxanthine. Adenine + H2O <=> Hypoxanthine + Ammonia (R01244, EC 3.5.4.2). Catalysed by adenine deaminase: BUPH_02659, BUPH_02671, BUPH_03245.
- Hypoxanthine => IMP. IMP + Diphosphate <=> Hypoxanthine + 5-Phospho-alpha-D-ribose 1-diphosphate (R01132, EC 2.4.2.8). Catalysed by hypoxanthine phosphoribosyltransferase: BUPH_03609.
- dGTP => Deoxyguanosine. dGTP + H2O <=> Deoxyguanosine + Triphosphate (R01856, EC 3.1.5.1). Catalysed by dGTPase: BUPH_06325.
- dGMP => Deoxyguanosine. dGMP + H2O <=> Deoxyguanosine + Orthophosphate (R01968, EC 3.1.3.5). Catalysed by 5'-nucleotidase: BUPH_04246; 5'/3'-nucleotidase: BUPH_02272.
- Guanine => GMP. GMP + Diphosphate <=> Guanine + 5-Phospho-alpha-D-ribose 1-diphosphate (R01229, EC 2.4.2.8). Catalysed by hypoxanthine phosphoribosyltransferase: BUPH_03609.
- dGMP <=> dGDP. ATP + dGMP <=> ADP + dGDP (R02090, EC 2.7.4.8). Catalysed by guanylate kinase: BUPH_03281.
- Cytosine => Uracil. Cytosine + H2O <=> Uracil + Ammonia (R00974, EC 3.5.4.1). Catalysed by cytosine/creatinine deaminase: BUPH_02887.
- Uracil => UMP. UMP + Diphosphate <=> Uracil + 5-Phospho-alpha-D-ribose 1-diphosphate (R00966, EC 2.4.2.9). Catalysed by uracil phosphoribosyltransferase: BUPH_05200; pyrimidine operon attenuation protein / uracil phosphoribosyltransferase: BUPH_04539.
- UMP => Uridine. UMP + H2O <=> Uridine + Orthophosphate (R00963, EC 3.1.3.5). Catalysed by 5'-nucleotidase: BUPH_04246; 5'/3'-nucleotidase: BUPH_02272.
- Uridine <=> Uracil. Uridine + Orthophosphate <=> Uracil + alpha-D-Ribose 1-phosphate (R01876, EC 2.4.2.2). Catalysed by purine/pyrimidine-nucleoside phosphorylase: BUPH_01538.
- CMP => Cytidine. CMP + H2O <=> Cytidine + Orthophosphate (R00511, EC 3.1.3.5). Catalysed by 5'-nucleotidase: BUPH_04246; 5'/3'-nucleotidase: BUPH_02272.
- CMP <=> CDP. ATP + CMP <=> ADP + CDP (R00512, EC 2.7.4.25). Catalysed by CMP/dCMP kinase: BUPH_03205.
- Cytidine => Uridine. Cytidine + H2O <=> Uridine + Ammonia (R01878, EC 3.5.4.5). Catalysed by cytidine deaminase: BUPH_00799.
- Cytidine <=> Cytosine. Cytidine + Orthophosphate <=> Cytosine + alpha-D-Ribose 1-phosphate (R02296, EC 2.4.2.2). Catalysed by purine/pyrimidine-nucleoside phosphorylase: BUPH_01538.
- dUMP => dUDP. ATP + dUMP <=> ADP + dUDP (R02098, EC 2.7.4.9). Catalysed by dTMP kinase: BUPH_02191.
- dUMP => Deoxyuridine. dUMP + H2O <=> Deoxyuridine + Orthophosphate (R02102, EC 3.1.3.5). Catalysed by 5'-nucleotidase: BUPH_04246; 5'/3'-nucleotidase: BUPH_02272.
- dCMP => Deoxycytidine. dCMP + H2O <=> Deoxycytidine + Orthophosphate (R01664, EC 3.1.3.5). Catalysed by 5'-nucleotidase: BUPH_04246; 5'/3'-nucleotidase: BUPH_02272.
- dCMP <=> dCDP. ATP + dCMP <=> ADP + dCDP (R01665, EC 2.7.4.25). Catalysed by CMP/dCMP kinase: BUPH_03205.
- Deoxycytidine => Deoxyuridine. Deoxycytidine + H2O <=> Deoxyuridine + Ammonia (R02485, EC 3.5.4.5). Catalysed by cytidine deaminase: BUPH_00799.
- dCTP => dUTP. dCTP + H2O <=> dUTP + Ammonia (R02325, EC 3.5.4.13). Catalysed by dCTP deaminase: BUPH_05406.
- dTMP => Thymidine. dTMP + H2O <=> Thymidine + Orthophosphate (R01569, EC 3.1.3.5). Catalysed by 5'-nucleotidase: BUPH_04246; 5'/3'-nucleotidase: BUPH_02272.
- Thymidine <=> Thymine. Thymidine + Orthophosphate <=> Thymine + 2-Deoxy-D-ribose 1-phosphate (R01570, EC 2.4.2.2). Catalysed by purine/pyrimidine-nucleoside phosphorylase: BUPH_01538.
- dTTP => dTMP. dTTP + H2O <=> dTMP + Diphosphate (R11323, EC 3.6.1.-). Catalysed by nucleoside triphosphate pyrophosphatase: BUPH_05207.
- Inosine => Hypoxanthine. Inosine + H2O <=> Hypoxanthine + D-Ribose (R01770, EC 3.2.2.1). Catalysed by purine nucleosidase: BUPH_06110.
- Adenosine <=> AMP. ATP + Adenosine <=> ADP + AMP (R00185, EC 2.7.1.20). Catalysed by adenosine kinase: BUPH_03598.
- Adenosine => Adenine. Adenosine + H2O <=> Adenine + D-Ribose (R01245, EC 3.2.2.1). Catalysed by purine nucleosidase: BUPH_06110.
- Adenosine <=> Adenine. Adenosine + Orthophosphate <=> Adenine + alpha-D-Ribose 1-phosphate (R01561, EC 2.4.2.1). Catalysed by purine-nucleoside/S-methyl-5'-thioadenosine phosphorylase / adenosine deaminase: BUPH_02265; purine/pyrimidine-nucleoside phosphorylase: BUPH_01538.
- Xanthine => Xanthosine 5'-phosphate. Xanthosine 5'-phosphate + Diphosphate <=> Xanthine + 5-Phospho-alpha-D-ribose 1-diphosphate (R02142, EC 2.4.2.8). Catalysed by hypoxanthine phosphoribosyltransferase: BUPH_03609.
- Xanthosine 5'-phosphate => Xanthosine. Xanthosine 5'-phosphate + H2O <=> Xanthosine + Orthophosphate (R02719, EC 3.1.3.5). Catalysed by 5'-nucleotidase: BUPH_04246; 5'/3'-nucleotidase: BUPH_02272.
- Xanthosine => Xanthine. Xanthosine + H2O <=> Xanthine + D-Ribose (R02143, EC 3.2.2.1). Catalysed by purine nucleosidase: BUPH_06110.
- Xanthosine <=> Xanthine. Xanthosine + Orthophosphate <=> Xanthine + alpha-D-Ribose 1-phosphate (R02297, EC 2.4.2.1). Catalysed by purine/pyrimidine-nucleoside phosphorylase: BUPH_01538.
- UTP => UMP. UTP + H2O <=> UMP + Diphosphate (R00662, EC 3.6.1.-). Catalysed by nucleoside triphosphate pyrophosphatase: BUPH_05207; UTP pyrophosphatase: BUPH_02917.
- CTP => CMP. CTP + H2O <=> CMP + Diphosphate (R00515, EC 3.6.1.-). Catalysed by nucleoside triphosphate pyrophosphatase: BUPH_05207.
- Guanosine => Guanine. Guanosine + H2O <=> Guanine + D-Ribose (R01677, EC 3.2.2.1). Catalysed by purine nucleosidase: BUPH_06110.
- XTP => Xanthosine 5'-phosphate. XTP + H2O <=> Xanthosine 5'-phosphate + Diphosphate (R02720, EC 3.6.1.66). Catalysed by XTP/dITP diphosphohydrolase: BUPH_03284.
- dIDP <=> dITP. ATP + dIDP <=> ADP + dITP (R03530, EC 2.7.4.6). Catalysed by nucleoside-diphosphate kinase: BUPH_02831.
- dITP => 2'-Deoxyinosine 5'-phosphate. dITP + H2O <=> 2'-Deoxyinosine 5'-phosphate + Diphosphate (R03531, EC 3.6.1.66). Catalysed by XTP/dITP diphosphohydrolase: BUPH_03284.
- 2'-Deoxyinosine 5'-phosphate => Deoxyinosine. 2'-Deoxyinosine 5'-phosphate + H2O <=> Deoxyinosine + Orthophosphate (R12958, EC 3.1.3.5). Catalysed by 5'-nucleotidase: BUPH_04246; 5'/3'-nucleotidase: BUPH_02272.
- IDP <=> ITP. ATP + IDP <=> ADP + ITP (R00722, EC 2.7.4.6). Catalysed by nucleoside-diphosphate kinase: BUPH_02831.
- dAMP <=> dADP. ATP + dAMP <=> ADP + dADP (R01547, EC 2.7.4.3). Catalysed by adenylate kinase: BUPH_03377.
- dAMP => Deoxyadenosine. dAMP + H2O <=> Deoxyadenosine + Orthophosphate (R02088, EC 3.1.3.5). Catalysed by 5'-nucleotidase: BUPH_04246; 5'/3'-nucleotidase: BUPH_02272.

## Modules complete in this genome
- Adenine ribonucleotide biosynthesis, IMP => ADP,ATP (M00049)
- Guanine ribonucleotide biosynthesis, IMP => GDP,GTP (M00050)
- Pyrimidine ribonucleotide biosynthesis, UMP => UDP/UTP,CDP/CTP (M00052)
- Deoxyribonucleotide biosynthesis, ADP/GDP/CDP/UDP => dATP/dGTP/dCTP/dUTP (M00053)
- Pyrimidine deoxyribonucleotide biosynthesis, UDP => dTTP (M00938)
- Guanine ribonucleotide degradation, GMP => Urate (M00959)
- Adenine ribonucleotide degradation, AMP => Urate (M00958)
